Organism: Homo sapiens
Category: Metabolite Pathway / Metabolic

Summary:
A triglyceride (TG, triacylglycerol, TAG, or triacylglyceride) is an ester derived from glycerol and three fatty acids. Triglycerides are the main constituents of body fat in humans and other animals, as well as vegetable fat. They are also present in the blood to enable the bidirectional transference of adipose fat and blood glucose from the liver, and are a major component of human skin oils. (Wikipedia) De novo biosynthesis of triglycerides is also known as the phosphatidic acid pathway, and it is mainly associated with the liver and adipose tissue. All membrane-localized enzymes are coloured dark green in the image. First, dihydroxyacetone phosphate (or glycerone phosphate) from glycolysis is used by the cytosolic enzyme glycerol-3-phosphate dehydrogenase [NAD(+)] to synthesize sn-glycerol 3-phosphate. Second, the mitochondrial outer membrane enzyme glycerol-3-phosphate acyltransferase esterifies an acyl-group to the sn-1 position of sn-glycerol 3-phosphate to form 1-acyl-sn-glycerol 3-phosphate (lysophosphatidic acid or LPA). The next three steps are localized to the endoplasmic reticulum membrane. The enzyme 1-acyl-sn-glycerol-3-phosphate acyltransferase converts LPA into phosphatidic acid (1,2-diacyl-sn-glycerol 3-phosphate) by esterifying an acyl-group to the sn-2 position of the glycerol backbone. Next, magnesium-dependent phosphatidate phosphatase catalyzes the conversion of phosphatidic acid into diacylglycerol. Last, the enzyme diacylglycerol O-acyltransferase synthesizes triacylglycerol from diacylglycerol and a fatty acyl-CoA.

Proteins:
Glycerol-3-phosphate acyltransferase 1, mitochondrial (GPAM, Q9HCL2); Glycerol-3-phosphate dehydrogenase [NAD(+)], cytoplasmic (GPD1, P21695); 1-acyl-sn-glycerol-3-phosphate acyltransferase alpha (AGPAT1, Q99943); Diacylglycerol O-acyltransferase 1 (DGAT1, O75907); Phosphatidate phosphatase LPIN1 (LPIN1, Q14693)

Metabolites:
Coenzyme A; DG(16:0/18:4(6Z,9Z,12Z,15Z)/0:0); Dihydroxyacetone phosphate; Glycerol 3-phosphate; Hydrogen Ion; LPA(16:0/0:0); NAD; NADH; PA(16:0/18:4(6Z,9Z,12Z,15Z)); Palmityl-CoA; Phosphate; Stearidonoyl-CoA; TG(16:0/18:4(6Z,9Z,12Z,15Z)/16:0); Water

Steps:
1. NADH + Dihydroxyacetone phosphate + Hydrogen Ion => NAD + Glycerol 3-phosphate; catalysed by Glycerol-3-phosphate dehydrogenase [NAD(+)], cytoplasmic (GPD1)
2. Palmityl-CoA + Glycerol 3-phosphate => Coenzyme A + LPA(16:0/0:0); catalysed by Glycerol-3-phosphate acyltransferase 1, mitochondrial (GPAM)
3. LPA(16:0/0:0) + Stearidonoyl-CoA => Coenzyme A + PA(16:0/18:4(6Z,9Z,12Z,15Z)); catalysed by 1-acyl-sn-glycerol-3-phosphate acyltransferase alpha (AGPAT1)
4. PA(16:0/18:4(6Z,9Z,12Z,15Z)) + Water => DG(16:0/18:4(6Z,9Z,12Z,15Z)/0:0) + Phosphate; catalysed by Phosphatidate phosphatase LPIN1 (LPIN1)
5. DG(16:0/18:4(6Z,9Z,12Z,15Z)/0:0) + Palmityl-CoA => Coenzyme A + TG(16:0/18:4(6Z,9Z,12Z,15Z)/16:0); catalysed by Diacylglycerol O-acyltransferase 1 (DGAT1)

Linked pathways:
Glycolysis via Dihydroxyacetone phosphate

References:
PMID 18238778, PMID 21873652, PMID 16214399, PMID 8944226, PMID 24549054, PMID 7772607, PMID 14702039, PMID 17974005

Pathway: De Novo Triacylglycerol Biosynthesis TG(16:0/18:4(6Z,9Z,12Z,15Z)/16:0) (SMP0018120, PW018995)